new_model_v3 (LewisLabUCSD/celegans_reconciliation): Pantothenate and CoA biosynthesis
Organism: an organism or community that the file does not name
7 reactions and 7 genes.

1. ATP:pantothenate 4-phosphotransferase (RC03018)
   ATP + (R)-Pantothenate → ADP + H+ + D-4-Phosphopantothenate  (cytosol)
   Genes: C10G11.5 or C42D8.3

2. (R)-4-Phosphopantothenate:L-cysteine ligase (ATP-dependent) (RC04230)
   ATP + L-Cysteine + D-4-Phosphopantothenate → H+ + AMP + Diphosphate + N-((R)-4-Phosphopantothenoyl)-L-cysteine  (cytosol)
   Genes: Y71H2AM.6

3. N-[(R)-4-Phosphopantothenoyl]-L-cysteine carboxy-lyase (RC03269)
   H+ + N-((R)-4-Phosphopantothenoyl)-L-cysteine → CO2 + Pantetheine 4-phosphate  (cytosol)
   Genes: F25H9.6

4. (R)-4-Phosphopantothenate:L-cysteine ligase (CTP-dependent) (RC04231)
   L-Cysteine + CTP + D-4-Phosphopantothenate → H+ + Diphosphate + CMP + N-((R)-4-Phosphopantothenoyl)-L-cysteine  (cytosol)
   Genes: Y71H2AM.6

5. ATP:pantetheine-4-phosphate adenylyltransferase (RM03035)
   H+ + ATP + Pantetheine 4-phosphate ⇌ Diphosphate + Dephospho-CoA  (mitochondrion)
   Genes: Y65B4A.8

6. ATP:dephospho-CoA 3-phosphotransferase (RM00130)
   ATP + Dephospho-CoA → CoA + H+ + ADP  (mitochondrion)
   Genes: T05G5.5 or Y65B4A.8

7. coenzyme A demand (DMN0044)
   CoA →  (cytosol)
   Genes: NA